Leptolyngbya_sp.O-77 (paromita98/RECONSTRUCTION-OF-GENOME-SCALE-METABOLIC-MODEL): 5-aminoimidazole ribonucleotide biosynthesis II
Organism: an organism or community that the file does not name
4 reactions and 5 genes.

1. 5-phosphoribosylamine:diphosphate phospho-alpha-D-ribosyltransferase (glutamate-amidating) (rxn00790_c0), EC 2.4.2.14
   H2O + L-Glutamine + PRPP → PPi + H+ + L-Glutamate + 5-Phosphoribosylamine  (cytosol)
   Genes: NZ_AP017367_1_3154342_3152843

2. 5-Phospho-D-ribosylamine:glycine ligase (ADP-forming) (rxn02895_c0), EC 6.3.4.13, 6.3.1.3
   ATP + Glycine + 5-Phosphoribosylamine → Phosphate + H+ + ADP + GAR  (cytosol)
   Genes: NZ_AP017367_1_2754316_2753045

3. 5'-Phosphoribosylformylglycinamide:L-glutamine amido-ligase (ADP-forming) (rxn03084_c0), EC 6.3.5.3
   H2O + ATP + L-Glutamine + N-Formyl-GAR → Phosphate + H+ + ADP + L-Glutamate + 5'-Phosphoribosylformylglycinamidine  (cytosol)
   Genes: NZ_AP017367_1_1128060_1127377 and NZ_AP017367_1_3156939_3154765

4. 2-(Formamido)-N1-(5-phosphoribosyl)acetamidine cyclo-ligase (ADP-forming) (rxn02937_c0), EC 6.3.3.1
   ATP + 5'-Phosphoribosylformylglycinamidine → Phosphate + H+ + ADP + AIR  (cytosol)
   Genes: NZ_AP017367_1_4473164_4474153